One subsystem of Model Exported from COBRA Toolbox (hongzhonglu/yeast_GEM_multi_omics_analysis), a genome-scale metabolic model of Saccharomyces cerevisiae S288C: 12 reactions and 14 genes.

1. aspartate transaminase
   2-oxoglutarate + L-aspartate <=> L-glutamate + oxaloacetate  (cytoplasm)
   Genes: AAT2 [YLR027C]

2. L-alanine transaminase
   2-oxoglutarate + L-alanine <=> L-glutamate + pyruvate  (cytoplasm)
   Genes: ALT1 [YLR089C]

3. Monoamide of a dicarboxylic acid amidohydrolase
   H2O + 2-Oxoglutaramate <=> 2-oxoglutarate + ammonium  (cytoplasm)
   Genes: NIT3 [YLR351C]
   Note: added after new annotation (PR #142)

4. 4-aminobutyrate transaminase
   2-oxoglutarate + gamma-aminobutyrate => L-glutamate + succinic semialdehyde  (cytoplasm)
   Genes: UGA1 [YGR019W]

5. aspartate transaminase
   2-oxoglutarate + L-aspartate <=> L-glutamate + oxaloacetate  (cytoplasm)
   Genes: AAT2 [YLR027C]

6. glutamine synthetase
   ammonium + ATP + L-glutamate => ADP + H+ + L-glutamine + phosphate  (cytoplasm)
   Genes: GLN1 [YPR035W]

7. asparagine synthase (glutamine-hydrolysing)
   ATP + H2O + L-aspartate + L-glutamine => AMP + diphosphate + H+ + L-asparagine + L-glutamate  (cytoplasm)
   Genes: ASN2 [YGR124W] or ASN1 [YPR145W]

8. L-asparaginase
   H2O + L-asparagine => ammonium + L-aspartate  (cytoplasm)
   Genes: ASP1 [YDR321W]

9. glutamate synthase (NADH2)
   2-oxoglutarate + H+ + L-glutamine + NADH => 2 L-glutamate + NAD  (cytoplasm)
   Genes: GLT1 [YDL171C]

10. glutamine-fructose-6-phosphate transaminase
   D-fructose 6-phosphate + L-glutamine => alpha-D-glucosamine 6-phosphate + L-glutamate  (cytoplasm)
   Genes: YMR084W or GFA1 [YKL104C]
   Note: alternative MetaNetX ID MNXR124393 (PR #220)

11. succinate-semialdehyde dehydrogenase (NADP)
   H2O + NADP(+) + succinic semialdehyde => 2 H+ + NADPH + succinate  (cytoplasm)
   Genes: UGA2 [YBR006W]

12. glutamate dehydrogenase (NADP)
   2-oxoglutarate + ammonium + H+ + NADPH => H2O + L-glutamate + NADP(+)  (cytoplasm)
   Genes: GDH3 [YAL062W] or GDH1 [YOR375C]

Genes: UGA1, ASN2, ASN1, AAT2, GDH3, GDH1, GLT1, GLN1, YMR084W, GFA1, ALT1, ASP1, UGA2, NIT3

Subsystem: Alanine, aspartate and glutamate metabolism